long chain fatty acid ester synthesis (engineered) in an organism or community that the file does not name
Subsystem of agita_genomic (mishakula-group/Dechloromonas_agitata_GSM), a genome-scale metabolic model of an organism or community that the file does not name. It holds 24 reactions and 7 genes.

1. Butanoate:CoA ligase (AMP-forming), EC 6.2.1.3
   ATP-c0 + CoA-c0 + Butyrate -> PPi-c0 + H+-c0 + AMP-c0 + Butyryl-CoA-c0  (cytosol)
   Genes: NZ_KI912532_1_2278586_2280244 or NZ_KI912532_1_615450_613840

2. fatty-acid--CoA ligase (Iso-C16:1), EC 6.2.1.3
   ATP-c0 + CoA-c0 + Fatty acid (Iso-C16-c0 <-> PPi-c0 + H+-c0 + AMP-c0 + Iso-C16:1 CoA  (cytosol)
   Genes: NZ_KI912532_1_2278586_2280244 or NZ_KI912532_1_615450_613840

3. fatty-acid--CoA ligase (anteiso-C17:1), EC 6.2.1.3
   ATP-c0 + CoA-c0 + Fatty acid (Anteiso-C17-c0 <-> PPi-c0 + H+-c0 + AMP-c0 + Anteiso-C17:1 CoA  (cytosol)
   Genes: NZ_KI912532_1_2278586_2280244 or NZ_KI912532_1_615450_613840

4. fatty-acid--CoA ligase (Iso-C17:1), EC 6.2.1.3
   ATP-c0 + CoA-c0 + Fatty acid (Iso-C17-c0 <-> PPi-c0 + H+-c0 + AMP-c0 + Iso-C17:1 CoA  (cytosol)
   Genes: NZ_KI912532_1_2278586_2280244 or NZ_KI912532_1_615450_613840

5. pyruvate:thiamin diphosphate acetaldehydetransferase (decarboxylating), EC 1.2.4.1
   H+-c0 + Pyruvate-c0 + TPP-c0 -> CO2-c0 + 2-Hydroxyethyl-ThPP-c0  (cytosol)
   Genes: NZ_KI912532_1_1383531_1382638 and (NZ_KI912532_1_2337669_2335999 or NZ_KI912532_1_3446286_3444598) and NZ_KI912532_1_3444569_3444081

6. Palmitate:CoA ligase (AMP-forming), EC 6.2.1.3
   ATP-c0 + CoA-c0 + Palmitate-c0 -> PPi-c0 + H+-c0 + AMP-c0 + Palmitoyl-CoA-c0  (cytosol)
   Genes: NZ_KI912532_1_2278586_2280244 or NZ_KI912532_1_615450_613840

7. FACOAL170(anteiso), EC 6.2.1.3
   ATP-c0 + CoA-c0 + fa12 -> PPi-c0 + AMP-c0 + fa12coa  (cytosol)
   Genes: NZ_KI912532_1_2278586_2280244 or NZ_KI912532_1_615450_613840

8. FACOAL170(ISO), EC 6.2.1.3
   ATP-c0 + CoA-c0 + fa11 -> PPi-c0 + AMP-c0 + fa11coa  (cytosol)
   Genes: NZ_KI912532_1_2278586_2280244 or NZ_KI912532_1_615450_613840

9. acyl-coenzyme A ligase, EC 6.2.1.3
   ATP-c0 + CoA-c0 + Myristic acid -> PPi-c0 + H+-c0 + AMP-c0 + Myristoyl-CoA-c0  (cytosol)
   Genes: NZ_KI912532_1_2278586_2280244 or NZ_KI912532_1_615450_613840

10. fatty-acid-CoA ligase (decanoate transport via vectoral Co-A coupling), EC 6.2.1.3
   ATP-c0 [cytosol] + CoA-c0 [cytosol] + H+-e0 [extracellular] + Decanoate [extracellular] -> PPi-c0 [cytosol] + 2 H+-c0 [cytosol] + AMP-c0 [cytosol] + Decanoyl-CoA-c0 [cytosol]
   Genes: NZ_KI912532_1_2278586_2280244 or NZ_KI912532_1_615450_613840

11. fatty-acid-CoA ligase (dodecanoate transport via vectoral Co-A coupling), EC 6.2.1.3
   ATP-c0 [cytosol] + CoA-c0 [cytosol] + H+-e0 [extracellular] + ddca [extracellular] -> PPi-c0 [cytosol] + 2 H+-c0 [cytosol] + AMP-c0 [cytosol] + Lauroyl-CoA-c0 [cytosol]
   Genes: NZ_KI912532_1_2278586_2280244 or NZ_KI912532_1_615450_613840

12. fatty-acid-CoA ligase (tetradecanoate transport via vectoral Co-A coupling), EC 6.2.1.3
   ATP-c0 [cytosol] + CoA-c0 [cytosol] + H+-e0 [extracellular] + Myristic acid [extracellular] -> PPi-c0 [cytosol] + 2 H+-c0 [cytosol] + AMP-c0 [cytosol] + Myristoyl-CoA-c0 [cytosol]
   Genes: NZ_KI912532_1_2278586_2280244 or NZ_KI912532_1_615450_613840

13. fatty-acid-CoA ligase (tetradecenoate transport via vectoral Co-A coupling), EC 6.2.1.3
   ATP-c0 [cytosol] + CoA-c0 [cytosol] + H+-e0 [extracellular] + tetradecenoate [extracellular] -> PPi-c0 [cytosol] + H+-c0 [cytosol] + AMP-c0 [cytosol] + Tetradecenoyl-CoA [cytosol]
   Genes: NZ_KI912532_1_2278586_2280244 or NZ_KI912532_1_615450_613840

14. fatty-acid-CoA ligase (hexadecanoate transport via vectoral Co-A coupling), EC 6.2.1.3
   ATP-c0 [cytosol] + CoA-c0 [cytosol] + H+-e0 [extracellular] + Palmitate-e0 [extracellular] -> PPi-c0 [cytosol] + 2 H+-c0 [cytosol] + AMP-c0 [cytosol] + Palmitoyl-CoA-c0 [cytosol]
   Genes: NZ_KI912532_1_2278586_2280244 or NZ_KI912532_1_615450_613840

15. fatty-acid-CoA ligase (hexadecenoate transport via vectoral Co-A coupling), EC 6.2.1.3
   ATP-c0 [cytosol] + CoA-c0 [cytosol] + H+-e0 [extracellular] + hexadecenoate [extracellular] -> PPi-c0 [cytosol] + H+-c0 [cytosol] + AMP-c0 [cytosol] + Hexadecenoyl-CoA [cytosol]
   Genes: NZ_KI912532_1_2278586_2280244 or NZ_KI912532_1_615450_613840

16. fatty-acid-CoA ligase (octadecanoate transport via vectoral Co-A coupling), EC 6.2.1.3
   ATP-c0 [cytosol] + CoA-c0 [cytosol] + H+-e0 [extracellular] + ocdca-e0 [extracellular] -> PPi-c0 [cytosol] + 2 H+-c0 [cytosol] + AMP-c0 [cytosol] + strcoa-c0 [cytosol]
   Genes: NZ_KI912532_1_2278586_2280244 or NZ_KI912532_1_615450_613840

17. fatty-acid-CoA ligase (octadecenoate transport via vectoral Co-A coupling), EC 6.2.1.3
   ATP-c0 [cytosol] + CoA-c0 [cytosol] + H+-e0 [extracellular] + octadecenoate [extracellular] -> PPi-c0 [cytosol] + H+-c0 [cytosol] + AMP-c0 [cytosol] + Octadecenoyl-CoA [cytosol]
   Genes: NZ_KI912532_1_2278586_2280244 or NZ_KI912532_1_615450_613840

18. fatty-acid-CoA ligase (hexanoate transport via vectoral Co-A coupling), EC 6.2.1.3
   ATP-c0 [cytosol] + CoA-c0 [cytosol] + H+-e0 [extracellular] + Hexanoate-e0 [extracellular] -> PPi-c0 [cytosol] + 2 H+-c0 [cytosol] + AMP-c0 [cytosol] + Hexanoyl-CoA [cytosol]
   Genes: NZ_KI912532_1_2278586_2280244 or NZ_KI912532_1_615450_613840

19. fatty-acid-CoA ligase (octanoate transport via vectoral Co-A coupling), EC 6.2.1.3
   ATP-c0 [cytosol] + CoA-c0 [cytosol] + H+-e0 [extracellular] + octanoate-e0 [extracellular] -> PPi-c0 [cytosol] + 2 H+-c0 [cytosol] + AMP-c0 [cytosol] + Octanoyl-CoA-c0 [cytosol]
   Genes: NZ_KI912532_1_2278586_2280244 or NZ_KI912532_1_615450_613840

20. octanoyl-CoA ligase, EC 6.2.1.3
   ATP-c0 + CoA-c0 + octanoate-c0 -> PPi-c0 + H+-c0 + AMP-c0 + Octanoyl-CoA-c0  (cytosol)
   Genes: NZ_KI912532_1_2278586_2280244 or NZ_KI912532_1_615450_613840

21. acyl-coenzyme A ligase, EC 6.2.1.3
   ATP-c0 + CoA-c0 + ocdca-c0 -> PPi-c0 + H+-c0 + AMP-c0 + strcoa-c0  (cytosol)
   Genes: NZ_KI912532_1_2278586_2280244 or NZ_KI912532_1_615450_613840

22. acyl-coenzyme A ligase, EC 6.2.1.3
   ATP-c0 + CoA-c0 + ddca -> PPi-c0 + H+-c0 + AMP-c0 + Lauroyl-CoA-c0  (cytosol)
   Genes: NZ_KI912532_1_2278586_2280244 or NZ_KI912532_1_615450_613840

23. fatty-acid--CoA ligase (decanoate), peroxisomal, EC 6.2.1.3
   ATP-c0 + CoA-c0 + Decanoate -> PPi-c0 + H+-c0 + AMP-c0 + Decanoyl-CoA-c0  (cytosol)
   Genes: NZ_KI912532_1_2278586_2280244 or NZ_KI912532_1_615450_613840

24. ethanol:quinone oxidoreductase, EC 1.1.5.5
   Ethanol-c0 + Q -> Acetaldehyde-c0 + QH2  (cytosol)
   Genes: NZ_KI912532_1_1987104_1985443

Genes: NZ_KI912532_1_1383531_1382638, NZ_KI912532_1_2337669_2335999, NZ_KI912532_1_3446286_3444598, NZ_KI912532_1_3444569_3444081, NZ_KI912532_1_2278586_2280244, NZ_KI912532_1_615450_613840, NZ_KI912532_1_1987104_1985443